Diaphorobacter-nitroreducens (paromita98/RECONSTRUCTION-OF-GENOME-SCALE-METABOLIC-MODEL): propanoyl-CoA degradation II
Organism: Diaphorobacter nitroreducens
15 reactions and 9 genes.

1. 3-Hydroxypropionyl-CoA hydro-lyase, EC 4.2.1.17
   3-Hydroxypropanoyl-CoA <-> H2O + Acrylyl-CoA  (cytosol)
   Genes: NZ_CP016278_1_3775399_3777378 or NZ_CP016278_1_683529_685577

2. rxn02260, EC 3.1.2.4
   H2O + 3-Hydroxypropanoyl-CoA -> 2 H+ + CoA + Hydracrylic acid  (cytosol)
   Genes: NZ_CP016278_1_1649541_1648519

3. 3-hydroxypropanoate:NAD+ oxidoreductase, EC 1.1.1.59
   NAD + Hydracrylic acid <-> H+ + NADH + 3-Oxopropanoate  (cytosol)
   Genes: NZ_CP016278_1_2751337_2749754 or NZ_CP016278_1_2979450_2980673

4. 3-Oxopropanoate:NAD+ oxidoreductase (decarboxylating, CoA-acetylating), EC 1.2.1.18
   NAD + CoA + 3-Oxopropanoate -> CO2 + NADH + Acetyl-CoA  (cytosol)
   Genes: NZ_CP016278_1_1112624_1114087 or NZ_CP016278_1_2094797_2096215 or NZ_CP016278_1_3296461_3295019

5. 3-Oxopropanoate:NADP+ oxidoreductase (decarboxylating, CoA-acetylating), EC 1.2.1.18
   NADP + CoA + 3-Oxopropanoate -> CO2 + NADPH + Acetyl-CoA  (cytosol)
   Genes: NZ_CP016278_1_1112624_1114087 or NZ_CP016278_1_2094797_2096215 or NZ_CP016278_1_3296461_3295019

6. 3-oxopropanoate:NADP+ oxidoreductase (CoA-malonylating), EC 1.2.1.18
   NADP + CoA + 3-Oxopropanoate <-> H+ + NADPH + Malonyl-CoA  (cytosol)
   Genes: NZ_CP016278_1_1112624_1114087 or NZ_CP016278_1_2094797_2096215 or NZ_CP016278_1_3296461_3295019

7. rxn02261, EC 3.1.2.4
   H2O + 3-Hydroxypropanoyl-CoA -> 2 H+ + CoA + Hydracrylic acid  (cytosol)
   Genes: NZ_CP016278_1_1649541_1648519

8. 3-Hydroxy-2-methylpropanoyl-CoA hydrolase, EC 3.1.2.4
   H2O + 3-Hydroxyisobutyryl-CoA -> 2 H+ + CoA + 3-Hydroxyisobutyrate  (cytosol)
   Genes: NZ_CP016278_1_1649541_1648519

9. (S)-3-Hydroxyisobutyryl-CoA hydrolase, EC 3.1.2.4
   H2O + (S)-3-Hydroxyisobutyryl-CoA -> H+ + CoA + 3-Hydroxyisobutyrate  (cytosol)
   Genes: NZ_CP016278_1_1649541_1648519

10. acyl-CoA oxidase (octadecanoyl-CoA), peroxisomal, EC 1.3.3.6
   H+ + O2 + strcoa -> H2O2 + (2E)-Octadecenoyl-CoA  (cytosol)
   Genes: NZ_CP016278_1_375256_374084

11. acyl-CoA oxidase (hexadecanoyl-CoA), peroxisomal, EC 1.3.3.6
   O2 + Palmitoyl-CoA -> H2O2 + (2E)-Hexadecenoyl-CoA  (cytosol)
   Genes: NZ_CP016278_1_375256_374084

12. acyl-CoA oxidase, EC 1.3.3.6
   O2 + Myristoyl-CoA -> H2O2 + (2E)-Tetradecenoyl-CoA  (cytosol)
   Genes: NZ_CP016278_1_375256_374084

13. acyl-CoA oxidase (dodecanoyl-CoA), peroxisomal, EC 1.3.3.6
   O2 + Lauroyl-CoA -> H2O2 + (2E)-Dodecenoyl-CoA  (cytosol)
   Genes: NZ_CP016278_1_375256_374084

14. acyl-CoA oxidase (decanoyl-CoA), peroxisomal, EC 1.3.3.6
   O2 + Decanoyl-CoA -> H2O2 + (2E)-Decenoyl-CoA  (cytosol)
   Genes: NZ_CP016278_1_375256_374084

15. 3-Hydroxy-2-methylpropanoyl-CoA hydrolase, EC 3.1.2.4
   H2O + 3-Hydroxyisobutyryl-CoA -> 2 H+ + CoA + (2R)-3-hydroxy-2-methylpropanoate  (cytosol)
   Genes: NZ_CP016278_1_1649541_1648519